One subsystem of KBase model GCF_000007745.1, a genome-scale metabolic model of [Mannheimia] succiniciproducens MBEL55E: 9 reactions and 9 genes.
The model file names no subsystems; reactions are grouped by the subsystem or pathway that their identifiers have in BiGG, VMH, KEGG or MetaCyc, so a group may be only a fragment of its pathway.

- 2-Aceto-2-hydroxybutanoate <=> (R)-3-Hydroxy-3-methyl-2-oxopentanoate in the cytosol. (S)-2-Aceto-2-hydroxybutanoate:NADP+ oxidoreductase (isomerizing) (EC 1.1.1.86, 5.4.99.3), encoded by MS_RS00200.
- NADP + 2,3-Dihydroxy-3-methylvalerate <=> NADPH + H+ + (R)-3-Hydroxy-3-methyl-2-oxopentanoate in the cytosol. (R)-2,3-Dihydroxy-3-methylpentanoate:NADP+ oxidoreductase (isomerizing) (EC 1.1.1.86), encoded by MS_RS00200.
- Pyruvate + L-Valine <=> L-Alanine + 3-Methyl-2-oxobutanoate in the cytosol. L-Valine:pyruvate aminotransferase (EC 2.6.1.66), encoded by MS_RS05705.
- H2O + Acetyl-CoA + 3-Methyl-2-oxobutanoate => CoA + H+ + 2-Isopropylmalate in the cytosol. acetyl-CoA:3-methyl-2-oxobutanoate C-acetyltransferase (thioester-hydrolysing, carboxymethyl-forming) (EC 2.3.3.13, 4.1.3.12), encoded by MS_RS02785.
- 2-Isopropylmalate <=> H2O + 2-Isopropylmaleate in the cytosol. 2-Isopropylmalate hydro-lyase (EC 4.2.1.33), encoded by (MS_RS02765 and MS_RS01535) or (MS_RS01530 and MS_RS02770) or (MS_RS02765 and MS_RS01535 and MS_RS01530 and MS_RS02770).
- 3-Isopropylmalate <=> H2O + 2-Isopropylmaleate in the cytosol. 3-Isopropylmalate hydro-lyase (EC 4.2.1.33), encoded by (MS_RS02765 and MS_RS01535) or (MS_RS01530 and MS_RS02770) or (MS_RS02765 and MS_RS01535 and MS_RS01530 and MS_RS02770).
- NAD + 3-Isopropylmalate <=> NADH + H+ + 2-isopropyl-3-oxosuccinate in the cytosol. 3-Isopropylmalate:NAD+ oxidoreductase (EC 1.1.1.85), encoded by MS_RS02780.
- 2,3-Dihydroxy-3-methylvalerate => H2O + 3MOP in the cytosol. (R)-2,3-Dihydroxy-3-methylpentanoate hydro-lyase (EC 4.2.1.9), encoded by MS_RS10105.
- NADP + 2,3-Dihydroxy-isovalerate <=> NADPH + H+ + 2-Oxo-3-hydroxyisovalerate in the cytosol. (R)-2,3-Dihydroxy-3-methylbutanoate:NADP+ oxidoreductase (isomerizing) (EC 1.1.1.86), encoded by MS_RS00200.

Genes: MS_RS02785, MS_RS00200, MS_RS05705, MS_RS02765, MS_RS01535, MS_RS01530, MS_RS02770, MS_RS02780, MS_RS10105

Subsystem: Valine, leucine and isoleucine biosynthesis